Cholesterol metabolism in Leptotrichia wadei DSM 19758
Subsystem of AGORA2 Leptotrichia wadei DSM 19758, a genome-scale metabolic model of Leptotrichia wadei DSM 19758, version 2.01. It holds 3 reactions and 2 genes.
Reactions are grouped by the subsystem they have in other AGORA2 strains.

- Dimethylallyl diphosphate + Isopentenyl diphosphate -> Geranyl diphosphate + Diphosphate in the cytoplasm. Dimethylallyltranstransferase (EC 2.5.1.1), encoded by unknown genes and B055_RS0102220 and unknown gene.
- Geranyl diphosphate + Isopentenyl diphosphate -> Farnesyl diphosphate + Diphosphate in the cytoplasm. Geranyltranstransferase (EC 2.5.1.10), encoded by unknown gene and B055_RS0102220 and unknown genes.
- Farnesyl diphosphate + Isopentenyl diphosphate -> Diphosphate + trans,trans,cis-Geranylgeranyl diphosphate in the cytoplasm. Farnesyltranstransferase (Trans, Trans, Cis-Geranylgeranyl Diphosphate-Generating) (EC 2.5.1.-), encoded by B055_RS0103165.